A KEGG organism pathway
Organism: Enterobacter cloacae subsp. cloacae ATCC 13047 (Prokaryotes > Bacteria > Enterobacteria > Enterobacter) (part 6 of 10)
The steps and any description are KEGG's general ones. This genome's genes are matched to them by orthology.

Reaction sequence 89
4. (Z)-But-2-ene-1,2,3-tricarboxylate <=> (2S,3R)-3-Hydroxybutane-1,2,3-tricarboxylate. (2S,3R)-3-Hydroxybutane-1,2,3-tricarboxylate <=> (Z)-But-2-ene-1,2,3-tricarboxylate + H2O (R04425, EC 4.2.1.99). Catalysed by aconitate hydratase 2 / 2-methylisocitrate dehydratase: ECL_00918; aconitate hydratase A / 2-methylisocitrate dehydratase: ECL_01743.
5. (2S,3R)-3-Hydroxybutane-1,2,3-tricarboxylate <=> Succinate. (2S,3R)-3-Hydroxybutane-1,2,3-tricarboxylate <=> Pyruvate + Succinate (R00409, EC 4.1.3.30). Catalysed by isocitrate/methylisocitrate lyase: ECL_00267.
6. Succinate <=> Fumarate. Reaction R02164 (sdhA, sdhB, sdhC, sdhD, ECL_00558, ECL_00557, ECL_00556, ECL_00555), as in step 8 of reaction sequence 3.
7. Fumarate <=> (S)-Malate. Reaction R01082 (ECL_02356, ECL_02274, ECL_03252, ECL_02273), as in step 9 of reaction sequence 3.
8. (S)-Malate <=> Oxaloacetate. Reaction R00342 (ECL_04617), as in step 10 of reaction sequence 3. Alternatively: Reaction R00361 (ECL_03512), as in step 10 of reaction sequence 3.

Reaction sequence 90 (genes listed for only part of it)
1. Xanthine <=> Urate. Reaction R02103 or R02107. No gene is listed for this step.
2. Urate <=> 5-Hydroxyisourate. Urate + NADH + H+ + Oxygen <=> 5-Hydroxyisourate + NAD+ + H2O (R09514, EC 1.14.13.113). Catalysed by FAD-dependent urate hydroxylase: ECL_02668.
3. 5-Hydroxyisourate <=> 5-Hydroxy-2-oxo-4-ureido-2,5-dihydro-1H-imidazole-5-carboxylate. 5-Hydroxyisourate + H2O <=> 5-Hydroxy-2-oxo-4-ureido-2,5-dihydro-1H-imidazole-5-carboxylate (R06601, EC 3.5.2.17). Catalysed by 5-hydroxyisourate hydrolase: ECL_00086, ECL_02666.
4. 5-Hydroxy-2-oxo-4-ureido-2,5-dihydro-1H-imidazole-5-carboxylate <=> (S)-Allantoin. 5-Hydroxy-2-oxo-4-ureido-2,5-dihydro-1H-imidazole-5-carboxylate <=> (S)-Allantoin + CO2 (R06604, EC 4.1.1.97). Catalysed by 2-oxo-4-hydroxy-4-carboxy-5-ureidoimidazoline decarboxylase: ECL_02667.
5. (S)-Allantoin <=> Allantoate. (S)-Allantoin + H2O <=> Allantoate (R02425, EC 3.5.2.5). Catalysed by allantoinase: ECL_02661.
6. Allantoate <=> Urea. Reaction R02422. No gene is listed for this step.

Reaction sequence 91 (genes listed for only part of it)
1. L-Methionine <=> S-Adenosyl-L-methionine. Reaction R00177 (ECL_04271), as in step 1 of reaction sequence 8.
2. S-Adenosyl-L-methionine <=> S-Adenosyl-L-homocysteine. Reaction R10404. No gene is listed for this step.
3. S-Adenosyl-L-homocysteine <=> S-Ribosyl-L-homocysteine. S-Adenosyl-L-homocysteine + H2O <=> S-Ribosyl-L-homocysteine + Adenine (R00194, EC 3.2.2.9). Catalysed by adenosylhomocysteine nucleosidase: ECL_00963.
4. S-Ribosyl-L-homocysteine <=> L-Homocysteine. S-Ribosyl-L-homocysteine <=> (S)-4,5-Dihydroxypentane-2,3-dione + L-Homocysteine (R01291, EC 4.4.1.21). Catalysed by S-ribosylhomocysteine lyase: ECL_04026.
5. L-Homocysteine <=> L-Cystathionine. Reaction R10305. No gene is listed for this step.
6. L-Cystathionine <=> L-Cysteine. Reaction R01001 (ECL_02361), as in step 2 of reaction sequence 80.

Reaction sequence 92 (genes listed for only part of it)
1. L-Lysine <=> Cadaverine. L-Lysine <=> Cadaverine + CO2 (R00462, EC 4.1.1.18). Catalysed by lysine decarboxylase: ECL_00989.
2. Cadaverine <=> 5-Aminopentanal. Cadaverine + 2-Oxoglutarate <=> 5-Aminopentanal + L-Glutamate (R12214, EC 2.6.1.82). Catalysed by putrescine aminotransferase: ECL_04458.
3. 5-Aminopentanal <=> 5-Aminopentanoate. 5-Aminopentanal + NAD+ + H2O <=> 5-Aminopentanoate + NADH + H+ (R12215, EC 1.2.1.19). Catalysed by aminobutyraldehyde dehydrogenase: ECL_01853.
4. 5-Aminopentanoate <=> 5-Oxopentanoate. Reaction R02274. No gene is listed for this step.
5. 5-Oxopentanoate <=> Glutarate. 5-Oxopentanoate + NAD+ + H2O <=> Glutarate + NADH + H+ (R02401, EC 1.2.1.20). Catalysed by succinate-semialdehyde dehydrogenase / glutarate-semialdehyde dehydrogenase: ECL_00740, ECL_04622.
6. Glutarate + 2-Oxoglutarate <=> (S)-2-Hydroxyglutarate + Succinate. Reaction R12216. No gene is listed for this step.
7. (S)-2-Hydroxyglutarate <=> 2-Oxoglutarate. Reaction R12217. No gene is listed for this step.

Reaction sequence 93 (genes listed for only part of it)
1. AMP <=> IMP. Reaction R00181. No gene is listed for this step.
2. IMP <=> Inosine. IMP + H2O <=> Inosine + Orthophosphate (R01126, EC 3.1.3.5, 3.1.3.-). Catalysed by 5'-nucleotidase: nagD (ECL_03040); 5'/3'-nucleotidase: ECL_04092; 5'-nucleotidase / UDP-sugar diphosphatase: ECL_01250; GMP/IMP 5'-nucleotidase: ECL_04762.
3. From the substrate of step 1: AMP <=> Adenosine. AMP + H2O <=> Adenosine + Orthophosphate (R00183, EC 3.1.3.5). Catalysed by 5'-nucleotidase: nagD; 5'/3'-nucleotidase: ECL_04092; 5'-nucleotidase / UDP-sugar diphosphatase: ECL_01250.
4. Adenosine <=> Inosine. Adenosine + H2O <=> Inosine + Ammonia (R01560, EC 3.5.4.4). Catalysed by adenosine deaminase: ECL_02300; purine-nucleoside/S-methyl-5'-thioadenosine phosphorylase / adenosine deaminase: ECL_03925.
5. Inosine <=> Hypoxanthine. Inosine + Orthophosphate <=> Hypoxanthine + alpha-D-Ribose 1-phosphate (R01863, EC 2.4.2.1). Catalysed by purine-nucleoside phosphorylase: ECL_00796; purine-nucleoside/S-methyl-5'-thioadenosine phosphorylase / adenosine deaminase: ECL_03925; purine/pyrimidine-nucleoside phosphorylase: ECL_01149.
6. Hypoxanthine <=> Xanthine. Reaction R01768 or R01769. No gene is listed for this step.
7. Xanthine <=> Urate. Reaction R02103 or R02107. No gene is listed for this step.

Reaction sequence 94 (genes listed for only part of it)
1. L-Glutamate <=> 4-Aminobutanoate. Reaction R00261. No gene is listed for this step.
2. 4-Aminobutanoate <=> Succinate semialdehyde. 4-Aminobutanoate + 2-Oxoglutarate <=> Succinate semialdehyde + L-Glutamate (R01648, EC 2.6.1.19). Catalysed by 4-aminobutyrate aminotransferase: ECL_02231, ECL_04821.
3. Succinate semialdehyde <=> Succinate. Succinate semialdehyde + NAD+ + H2O <=> Succinate + NADH + H+ (R00713, EC 1.2.1.16, 1.2.1.24). Catalysed by succinate-semialdehyde dehydrogenase / glutarate-semialdehyde dehydrogenase: ECL_00740, ECL_04622; succinate-semialdehyde dehydrogenase: ECL_01992. Alternatively: Succinate semialdehyde + NADP+ + H2O <=> Succinate + NADPH + H+ (R00714, EC 1.2.1.16, 1.2.1.79). Catalysed by succinate-semialdehyde dehydrogenase / glutarate-semialdehyde dehydrogenase: ECL_00740, ECL_04622; succinate-semialdehyde dehydrogenase: ECL_01992.

Reaction sequence 95 (genes listed for only part of it)
1. Tetrahydrofolate <=> 5,10-Methylenetetrahydrofolate. 5,10-Methylenetetrahydrofolate + Glycine + H2O <=> Tetrahydrofolate + L-Serine (R00945, EC 2.1.2.1). Catalysed by glycine hydroxymethyltransferase: ECL_03888.
2. 5,10-Methylenetetrahydrofolate <=> 5,10-Methenyltetrahydrofolate. 5,10-Methylenetetrahydrofolate + NADP+ <=> 5,10-Methenyltetrahydrofolate + NADPH (R01220, EC 1.5.1.5). Catalysed by methylenetetrahydrofolate dehydrogenase (NADP+) / methenyltetrahydrofolate cyclohydrolase: ECL_01277.
3. 5,10-Methenyltetrahydrofolate <=> 10-Formyltetrahydrofolate. 5,10-Methenyltetrahydrofolate + H2O <=> 10-Formyltetrahydrofolate + H+ (R01655, EC 3.5.4.9). Catalysed by methylenetetrahydrofolate dehydrogenase (NADP+) / methenyltetrahydrofolate cyclohydrolase: ECL_01277.
4. 10-Formyltetrahydrofolate <=> Tetrahydrofolate. Reaction R00943. No gene is listed for this step.

Reaction sequence 96 (genes listed for only part of it)
1. Pyruvate <=> (R)-2-Methylmalate. Reaction R07399. No gene is listed for this step.
2. (R)-2-Methylmalate <=> 2-Methylmaleate. (R)-2-Methylmalate <=> 2-Methylmaleate + H2O (R03896, EC 4.2.1.35). Catalysed by 3-isopropylmalate/(R)-2-methylmalate dehydratase large subunit: ECL_00870, ECL_03970; 3-isopropylmalate/(R)-2-methylmalate dehydratase small subunit: ECL_00869, ECL_03969.
3. 2-Methylmaleate <=> D-erythro-3-Methylmalate. 2-Methylmaleate + H2O <=> D-erythro-3-Methylmalate (R03898, EC 4.2.1.35). Catalysed by 3-isopropylmalate/(R)-2-methylmalate dehydratase large subunit: ECL_00870, ECL_03970; 3-isopropylmalate/(R)-2-methylmalate dehydratase small subunit: ECL_00869, ECL_03969.
4. D-erythro-3-Methylmalate <=> 2-Oxobutanoate. 2-Oxobutanoate + CO2 + NADH + H+ <=> D-erythro-3-Methylmalate + NAD+ (R00994, EC 1.1.1.85). Catalysed by 3-isopropylmalate dehydrogenase: ECL_00871.

Reaction sequence 97 (genes listed for only part of it)
1. GMP <=> Guanosine. GMP + H2O <=> Guanosine + Orthophosphate (R01227, EC 3.1.3.5, 3.1.3.-). Catalysed by 5'-nucleotidase: nagD; 5'/3'-nucleotidase: ECL_04092; 5'-nucleotidase / UDP-sugar diphosphatase: ECL_01250; GMP/IMP 5'-nucleotidase: ECL_04762.
2. Guanosine <=> Guanine. Guanosine + Orthophosphate <=> Guanine + alpha-D-Ribose 1-phosphate (R02147, EC 2.4.2.1). Catalysed by purine-nucleoside phosphorylase: ECL_00796; purine-nucleoside/S-methyl-5'-thioadenosine phosphorylase / adenosine deaminase: ECL_03925; purine/pyrimidine-nucleoside phosphorylase: ECL_01149.
3. Guanine <=> Xanthine. Guanine + H2O <=> Xanthine + Ammonia (R01676, EC 3.5.4.3). Catalysed by guanine deaminase: ECL_02665.
4. Xanthine <=> Urate. Reaction R02103 or R02107. No gene is listed for this step.

Reaction sequence 98 (genes listed for only part of it)
1. Sedoheptulose 7-phosphate <=> D-glycero-alpha-D-manno-Heptose 7-phosphate (R09769, EC 5.3.1.28). Catalysed by D-sedoheptulose 7-phosphate isomerase: ECL_01054.
2. D-glycero-alpha-D-manno-Heptose 7-phosphate <=> D-glycero-alpha-D-manno-Heptose 1,7-bisphosphate. Reaction R09770. No gene is listed for this step.
3. D-glycero-alpha-D-manno-Heptose 1,7-bisphosphate <=> D-glycero-alpha-D-manno-Heptose 1-phosphate. D-glycero-alpha-D-manno-Heptose 1,7-bisphosphate + H2O <=> D-glycero-alpha-D-manno-Heptose 1-phosphate + Orthophosphate (R09771, EC 3.1.3.83). Catalysed by D-glycero-D-manno-heptose 1,7-bisphosphate phosphatase: ECL_01004.
4. D-glycero-alpha-D-manno-Heptose 1-phosphate <=> GDP-D-glycero-alpha-D-manno-heptose. Reaction R09772. No gene is listed for this step.

Further reactions
* 3-Hydroxypropionyl-CoA <=> Propenoyl-CoA. 3-Hydroxypropionyl-CoA <=> Propenoyl-CoA + H2O (R03045, EC 4.2.1.17). Catalysed by enoyl-CoA hydratase: ECL_02148; 3-hydroxyacyl-CoA dehydrogenase / enoyl-CoA hydratase / 3-hydroxybutyryl-CoA epimerase: ECL_03682; 3-hydroxyacyl-CoA dehydrogenase / enoyl-CoA hydratase / 3-hydroxybutyryl-CoA epimerase / enoyl-CoA isomerase: ECL_04951.
* Propenoyl-CoA <=> Propanoyl-CoA. Propanoyl-CoA + NADP+ <=> Propenoyl-CoA + NADPH + H+ (R00919, EC 1.3.1.-). Catalysed by acrylyl-CoA reductase (NADPH): ECL_04636.
* 2-Hydroxymuconate <=> gamma-Oxalocrotonate (R03966, EC 5.3.2.6). Catalysed by 4-oxalocrotonate tautomerase: ECL_01880.
* Acetaldehyde <=> Acetyl-CoA. Acetaldehyde + CoA + NAD+ <=> Acetyl-CoA + NADH + H+ (R00228, EC 1.2.1.10). Catalysed by acetaldehyde dehydrogenase / alcohol dehydrogenase: ECL_01635.
* 2-Hydroxy-5-methyl-cis,cis-muconate <=> 2-Oxo-5-methyl-cis-muconate (R05389, EC 5.3.2.6). Catalysed by 4-oxalocrotonate tautomerase: ECL_01880.
* 3-Oxo-OPC8-CoA <=> OPC6-CoA. OPC6-CoA + Acetyl-CoA <=> CoA + 3-Oxo-OPC8-CoA (R07891, EC 2.3.1.16). Catalysed by acetyl-CoA acyltransferase: ECL_03683, ECL_04952.
* 3-Oxo-OPC6-CoA <=> OPC4-CoA. OPC4-CoA + Acetyl-CoA <=> CoA + 3-Oxo-OPC6-CoA (R07895, EC 2.3.1.16). Catalysed by acetyl-CoA acyltransferase: ECL_03683, ECL_04952.
* 3-Oxo-OPC4-CoA <=> (+)-7-Isojasmonic acid CoA. (+)-7-Isojasmonic acid CoA + Acetyl-CoA <=> CoA + 3-Oxo-OPC4-CoA (R07899, EC 2.3.1.16). Catalysed by acetyl-CoA acyltransferase: ECL_03683, ECL_04952.
* 2-Oxoglutarate <=> L-Glutamate. L-Glutamate + NADP+ + H2O <=> 2-Oxoglutarate + Ammonia + NADPH + H+ (R00248, EC 1.4.1.13, 1.4.1.4). Catalysed by glutamate dehydrogenase (NADP+): ECL_02460; glutamate synthase (NADPH) large chain: ECL_04602; glutamate synthase (NADPH) small chain: ECL_04603.
* trans-Anhydromevalonate 5-phosphate <=> Isopentenyl phosphate. trans-Anhydromevalonate 5-phosphate <=> Isopentenyl phosphate + CO2 (R12895, EC 4.1.1.126). Catalysed by flavin prenyltransferase: ECL_03660, ECL_04083.
* L-Lysine <=> D-Lysine (R00460, EC 5.1.1.10). Catalysed by amino-acid racemase: ECL_04167.
* L-2-Aminoadipate <=> 2-Oxoadipate. L-2-Aminoadipate + 2-Oxoglutarate <=> 2-Oxoadipate + L-Glutamate (R01939, EC 2.6.1.39). Catalysed by 2-aminoadipate transaminase: ECL_03989.
* 2-Oxoadipate <=> (R)-2-Hydroxyglutarate. 2-Oxoadipate + Oxygen <=> (R)-2-Hydroxyglutarate + CO2 (R13011, EC 1.13.11.93). Catalysed by 2-oxoadipate dioxygenase/decarboxylase: ECL_02041.
* Hydroxypyruvate <=> D-Glycerate. D-Glycerate + NAD+ <=> Hydroxypyruvate + NADH + H+ (R01388, EC 1.1.1.81). Catalysed by glyoxylate/hydroxypyruvate/2-ketogluconate reductase: ECL_00214; glyoxylate/hydroxypyruvate reductase: ECL_02607.
* D-Glycerate <=> 2-Phospho-D-glycerate. D-Glycerate + ATP <=> 2-Phospho-D-glycerate + ADP (R08572, EC 2.7.1.165). Catalysed by glycerate 2-kinase: ECL_04119.
* 2-Phosphoglycolate <=> Glycolate. 2-Phosphoglycolate + H2O <=> Glycolate + Orthophosphate (R01334, EC 3.1.3.18). Catalysed by phosphoglycolate phosphatase: ECL_04747.
* Glyoxylate + L-Glutamate <=> 2-Oxoglutarate + Glycine. Glycine + 2-Oxoglutarate <=> Glyoxylate + L-Glutamate (R00372, EC 2.6.1.-). Catalysed by 2-aminoadipate transaminase: ECL_03989.
* Glyoxylate <=> Glycine. L-Alanine + Glyoxylate <=> Pyruvate + Glycine (R00369, EC 2.6.1.-). Catalysed by 2-aminoadipate transaminase: ECL_03989.
* Hydroxypyruvate <=> D-Glycerate. D-Glycerate + NADP+ <=> Hydroxypyruvate + NADPH + H+ (R01392, EC 1.1.1.79, 1.1.1.81). Catalysed by glyoxylate/hydroxypyruvate/2-ketogluconate reductase: ECL_00214; glyoxylate/hydroxypyruvate reductase: ECL_02607.
* Uridine <=> alpha-D-Ribose 1-phosphate. Uridine + Orthophosphate <=> Uracil + alpha-D-Ribose 1-phosphate (R01876, EC 2.4.2.2, 2.4.2.3). Catalysed by uridine phosphorylase: ECL_04964; purine/pyrimidine-nucleoside phosphorylase: ECL_01149.
* D-Xylulose <=> D-Xylulose 5-phosphate. ATP + D-Xylulose <=> ADP + D-Xylulose 5-phosphate (R01639, EC 2.7.1.17). Catalysed by xylulokinase: ECL_00202.
* Cob(II)yrinate a,c diamide <=> Adenosyl cobyrinate a,c diamide. 2 ATP + 2 Cob(II)yrinate a,c diamide + [Reduced NADPH---hemoprotein reductase] <=> 2 Triphosphate + 2 Adenosyl cobyrinate a,c diamide + [Oxidized NADPH---hemoprotein reductase] (R12184, EC 2.5.1.17). Catalysed by cob(I)alamin adenosyltransferase: ECL_01734.
* trans-Cinnamate <=> cis-3-(3-Carboxyethenyl)-3,5-cyclohexadiene-1,2-diol. trans-Cinnamate + Oxygen + NADH + H+ <=> cis-3-(3-Carboxyethenyl)-3,5-cyclohexadiene-1,2-diol + NAD+ (R06783, EC 1.14.12.19). Catalysed by 3-phenylpropionate/trans-cinnamate dioxygenase ferredoxin reductase component: ECL_04260.
* (GlcNAc)4 (Man)3 (Asn)1 <=> (GlcNAc)5 (Man)3 (Asn)1. UDP-N-acetyl-D-glucosamine + G00015 <=> UDP + G00019 (R05986, EC 2.4.1.144). Catalysed by beta-1,4-mannosyl-glycoprotein beta-1,4-N-acetylglucosaminyltransferase: ECL_01461.
* 3,4-Dihydroxy-L-phenylalanine <=> 4,5-seco-Dopa. 3,4-Dihydroxy-L-phenylalanine + Oxygen <=> 4,5-seco-Dopa (R08836, EC 1.13.11.-). Catalysed by 4,5-DOPA dioxygenase extradiol: ECL_04366.
* Coproporphyrin III <=> Fe-coproporphyrin III. Fe-coproporphyrin III + 2 H+ <=> Coproporphyrin III + Fe2+ (R11329, EC 4.99.1.9). Catalysed by protoporphyrin/coproporphyrin ferrochelatase: ECL_01246.
* L-Leucine <=> 4-Methyl-2-oxopentanoate. L-Leucine + 2-Oxoglutarate <=> 4-Methyl-2-oxopentanoate + L-Glutamate (R01090, EC 2.6.1.42). Catalysed by branched-chain amino acid aminotransferase: ECL_05012.
* Oxaloacetate <=> L-Aspartate. L-Aspartate + 2-Oxoglutarate <=> Oxaloacetate + L-Glutamate (R00355, EC 2.6.1.1). Catalysed by aspartate aminotransferase: ECL_02725.
* Pyruvate <=> L-Alanine. L-Alanine + 2-Oxoglutarate <=> Pyruvate + L-Glutamate (R00258, EC 2.6.1.2). Catalysed by alanine-synthesizing transaminase: ECL_03634.
* N-Acetyl-L-citrulline <=> L-Citrulline. N-Acetyl-L-citrulline + H2O <=> Acetate + L-Citrulline (R09107, EC 3.5.1.16). Catalysed by acetylornithine deacetylase: ECL_05031.
* Anthraniloyl-CoA <=> 2-Methylquinolin-4-ol. Anthraniloyl-CoA + 2 Malonyl-CoA <=> 2-Methylquinolin-4-ol + 3 CO2 + 3 CoA (R12049, EC 2.3.1.-). Catalysed by acyl carrier protein: ECL_00385, ECL_01028, ECL_02542, ECL_04842, ECL_04843.
* Indoleglycerol phosphate <=> Indole. Indoleglycerol phosphate <=> Indole + D-Glyceraldehyde 3-phosphate (R02340, EC 4.2.1.20). Catalysed by tryptophan synthase alpha chain: ECL_01725; tryptophan synthase beta chain: ECL_01726.
* Acetate <=> Acetyl-CoA. ATP + Acetate + CoA <=> AMP + Diphosphate + Acetyl-CoA (R00235, EC 6.2.1.1). Catalysed by acetyl-CoA synthetase: ECL_00330.
* CO2 <=> Formate. CO2 + Hydrogen <=> Formate (R12754, EC 1.17.98.5). Catalysed by formate dehydrogenase (hydrogenase) / hydrogen-dependent carbon dioxide reductase: ECL_00334, ECL_00335, ECL_02375.
* 5,10-Methylenetetrahydrofolate <=> 5-Methyltetrahydrofolate. 5-Methyltetrahydrofolate + NAD+ <=> 5,10-Methylenetetrahydrofolate + NADH + H+ (R07168, EC 1.5.1.54). Catalysed by methylenetetrahydrofolate reductase (NADH): ECL_05037.
* Thiamin monophosphate <=> Thiamine. Thiamin monophosphate + H2O <=> Thiamine + Orthophosphate (R02135, EC 3.1.3.100). Catalysed by ribosome biogenesis GTPase / thiamine phosphate phosphatase: ECL_00562.
* UDP-N-acetyl-alpha-D-glucosamine <=> UDP-2-acetamido-2,6-dideoxy-beta-L-arabino-hexos-4-ulose. UDP-N-acetyl-alpha-D-glucosamine <=> UDP-2-acetamido-2,6-dideoxy-beta-L-arabino-hexos-4-ulose + H2O (R09697, EC 4.2.1.115). Catalysed by UDP-N-acetylglucosamine 4,6-dehydratase: ECL_03364.
* 2-trans,6-trans-Farnesal <=> Farnesoic acid. 2-trans,6-trans-Farnesal + NAD+ + H2O <=> Farnesoic acid + NADH + H+ (R08146, EC 1.2.1.3). Catalysed by aldehyde dehydrogenase (NAD+): ECL_00728.
* L-Threonine <=> 2-Oxobutanoate. L-Threonine <=> 2-Oxobutanoate + Ammonia (R00996, EC 4.3.1.19). Catalysed by threonine dehydratase: ECL_04511, ECL_05010.
* (Gal)1 (GlcNAc)2 (S)1 <=> (Gal)1 (GlcNAc)1 (S)1. G13074 + H2O <=> G01391 + N-Acetyl-D-glucosamine (R07809, EC 3.2.1.52). Catalysed by hexosaminidase: ECL_00661.
* (Gal)1 (GlcNAc)2 (S)2 <=> (Gal)1 (GlcNAc)1 (S)1. G13073 + H2O <=> G01391 + N-Acetyl-D-glucosamine 6-sulfate (R07810, EC 3.2.1.52). Catalysed by hexosaminidase: ECL_00661.
* 7,8-Dihydroneopterin 3'-triphosphate <=> 6-Pyruvoyltetrahydropterin. 7,8-Dihydroneopterin 3'-triphosphate <=> 6-Pyruvoyltetrahydropterin + Triphosphate (R04286, EC 4.2.3.12). Catalysed by 6-pyruvoyltetrahydropterin/6-carboxytetrahydropterin synthase: ECL_04107.
* Ammonia <=> L-Glutamine. ATP + L-Glutamate + Ammonia <=> ADP + Orthophosphate + L-Glutamine (R00253, EC 6.3.1.2). Catalysed by glutamine synthetase: ECL_05111.
* Pseudaminic acid <=> CMP-pseudaminic acid. Pseudaminic acid + CTP <=> CMP-pseudaminic acid + Diphosphate (R09843, EC 2.7.7.81). Catalysed by pseudaminic acid cytidylyltransferase: ECL_03362.
* (2R)-3-Sulfolactate <=> 3-Sulfopyruvate. (2R)-3-Sulfolactate + NAD+ <=> 3-Sulfopyruvate + NADH + H+ (R07136, EC 1.1.1.37). Catalysed by malate dehydrogenase: ECL_04617.
* L-Aspartate 4-semialdehyde <=> L-2,4-Diaminobutanoate. L-Glutamate + L-Aspartate 4-semialdehyde <=> 2-Oxoglutarate + L-2,4-Diaminobutanoate (R06977, EC 2.6.1.76). Catalysed by diaminobutyrate-2-oxoglutarate transaminase: ECL_03421.
* 3-Oxopropanoate <=> Acetyl-CoA. 3-Oxopropanoate + CoA + NAD+ <=> Acetyl-CoA + CO2 + NADH + H+ (R00705, EC 1.2.1.18, 1.2.1.27). Catalysed by malonate-semialdehyde dehydrogenase (acetylating) / methylmalonate-semialdehyde dehydrogenase: iolA (ECL_03809).
* 3-Oxopropanoate <=> Acetyl-CoA. 3-Oxopropanoate + CoA + NADP+ <=> Acetyl-CoA + CO2 + NADPH + H+ (R00706, EC 1.2.1.18). Catalysed by malonate-semialdehyde dehydrogenase (acetylating) / methylmalonate-semialdehyde dehydrogenase: iolA.
* O-Phospho-L-homoserine <=> L-Threonine. O-Phospho-L-homoserine + H2O <=> L-Threonine + Orthophosphate (R01466, EC 4.2.3.1). Catalysed by threonine synthase: ECL_00816.
* Reduced FMN <=> FMN. Reduced FMN + NAD+ <=> FMN + NADH + H+ (R05705, EC 1.5.1.36, 1.5.1.41). Catalysed by flavin reductase (NADH): hpaC (ECL_00749); NAD(P)H-flavin reductase: ECL_04953.
* Acetoacetate <=> (R)-3-Hydroxybutanoate. (R)-3-Hydroxybutanoate + NAD+ <=> Acetoacetate + NADH + H+ (R01361, EC 1.1.1.30). Catalysed by 3-hydroxybutyrate dehydrogenase: ECL_02406.
* 1-Dephospho-KDO2-lipid A <=> 1-PEtN-KDO2-lipid A. Phosphatidylethanolamine + 1-Dephospho-KDO2-lipid A <=> Diacylglycerol + 1-PEtN-KDO2-lipid A (R12202, EC 2.7.8.43). Catalysed by lipid A ethanolaminephosphotransferase: ECL_02330.
* L-Serine <=> Pyruvate. L-Serine <=> Pyruvate + Ammonia (R00220, EC 4.3.1.17, 4.3.1.19). Catalysed by L-serine dehydratase: ECL_01490, ECL_04130; threonine dehydratase: ECL_04511, ECL_05010.
* 3-Aminopropanal <=> beta-Alanine. 3-Aminopropanal + NAD+ + H2O <=> beta-Alanine + NADH + H+ (R00904, EC 1.2.1.3). Catalysed by aldehyde dehydrogenase (NAD+): ECL_00728.
* 8-Amino-7-(carboxyamino)nonanoate <=> Dethiobiotin. 8-Amino-7-(carboxyamino)nonanoate + ATP <=> Dethiobiotin + ADP + Orthophosphate (R12934, EC 6.3.3.3). Catalysed by dethiobiotin synthetase: ECL_02219, ECL_02958.
* Decaprenol phosphate + UDP-N-acetyl-D-glucosamine <=> GlcNAc-pyrophosphoryldecaprenol. UDP-N-acetyl-D-glucosamine + Decaprenol phosphate <=> UMP + GlcNAc-pyrophosphoryldecaprenol (R12075, EC 2.7.8.35). Catalysed by UDP-GlcNAc:undecaprenyl-phosphate/decaprenyl-phosphate GlcNAc-1-phosphate transferase: ECL_05001.
* S-Adenosyl-L-methionine <=> S-Adenosyl-L-homocysteine. S-Adenosyl-L-methionine + DNA cytosine <=> S-Adenosyl-L-homocysteine + 5-Methylcytosine in DNA (R04858, EC 2.1.1.37). Catalysed by DNA (cytosine-5)-methyltransferase 1: ECL_03242.
* 1D-myo-Inositol 3-phosphate <=> myo-Inositol. 1D-myo-Inositol 3-phosphate + H2O <=> myo-Inositol + Orthophosphate (R01187, EC 3.1.3.25). Catalysed by myo-inositol-1(or 4)-monophosphatase: ECL_03882.
* Glycerone <=> Glycerone phosphate. ATP + Glycerone <=> ADP + Glycerone phosphate (R01011, EC 2.7.1.29). Catalysed by glycerone kinase: ECL_04599.
* N4-Acetylaminobutanal <=> 4-Acetamidobutanoate. N4-Acetylaminobutanal + NAD+ + H2O <=> 4-Acetamidobutanoate + NADH + H+ (R05050, EC 1.2.1.3). Catalysed by aldehyde dehydrogenase (NAD+): ECL_00728.
* 6-Phospho-D-gluconate <=> 2-Dehydro-3-deoxy-6-phospho-D-gluconate. 6-Phospho-D-gluconate <=> 2-Dehydro-3-deoxy-6-phospho-D-gluconate + H2O (R02036, EC 4.2.1.12). Catalysed by phosphogluconate dehydratase: ECL_01447.
* (S)-Malate <=> Pyruvate + CO2. (S)-Malate + NADP+ <=> Pyruvate + CO2 + NADPH + H+ (R00216, EC 1.1.1.40). Catalysed by malate dehydrogenase (oxaloacetate-decarboxylating)(NADP+): ECL_03760.
* sn-Glycerol 3-phosphate <=> 1-Acyl-sn-glycerol 3-phosphate. sn-Glycerol 3-phosphate + Acyl-CoA <=> 1-Acyl-sn-glycerol 3-phosphate + CoA (R00851, EC 2.3.1.15). Catalysed by glycerol-3-phosphate O-acyltransferase: ECL_00298.
* 1-Acyl-sn-glycerol 3-phosphate <=> Phosphatidate. Phosphatidate + CoA <=> 1-Acyl-sn-glycerol 3-phosphate + Acyl-CoA (R02241, EC 2.3.1.51). Catalysed by 1-acyl-sn-glycerol-3-phosphate acyltransferase: ECL_04340.
* 2,5-Dioxopentanoate <=> 2-Oxoglutarate. 2,5-Dioxopentanoate + NADP+ + H2O <=> 2-Oxoglutarate + NADPH + H+ (R00264, EC 1.2.1.3). Catalysed by aldehyde dehydrogenase (NAD+): ECL_00728.
* (S)-1-Pyrroline-5-carboxylate <=> L-Proline. L-Proline + NAD+ <=> (S)-1-Pyrroline-5-carboxylate + NADH + H+ (R01248, EC 1.5.1.2). Catalysed by pyrroline-5-carboxylate reductase: ECL_01144.
* 1,6-Anhydro-N-acetyl-beta-muramate <=> N-Acetylmuramic acid 6-phosphate. ATP + 1,6-Anhydro-N-acetyl-beta-muramate + H2O <=> ADP + N-Acetylmuramic acid 6-phosphate (R12755, EC 2.7.1.170). Catalysed by anhydro-N-acetylmuramic acid kinase: ECL_02319.
* Prephenate <=> L-Arogenate. Oxaloacetate + L-Arogenate <=> L-Aspartate + Prephenate (R01731, EC 2.6.1.57). Catalysed by aromatic-amino-acid transaminase: ECL_00312.
* Pectin <=> Pectate. Pectin + n H2O <=> n Methanol + Pectate (R02362, EC 3.1.1.11). Catalysed by pectinesterase: ECL_02969.
* L-Ornithine <=> D-Ornithine (R00672, EC 5.1.1.10). Catalysed by amino-acid racemase: ECL_04167.
* L-Arogenate <=> L-Phenylalanine. L-Arogenate <=> L-Phenylalanine + H2O + CO2 (R00691, EC 4.2.1.51). Catalysed by chorismate mutase / prephenate dehydratase: ECL_03929.
* N-Acetyl-D-glucosamine <=> N-Acetyl-D-glucosamine 6-phosphate. ATP + N-Acetyl-D-glucosamine <=> ADP + N-Acetyl-D-glucosamine 6-phosphate (R01201, EC 2.7.1.59). Catalysed by N-acetylglucosamine kinase: ECL_02517.
* L-Ornithine <=> Putrescine. L-Ornithine <=> Putrescine + CO2 (R00670, EC 4.1.1.17). Catalysed by ornithine decarboxylase: ECL_03025, ECL_04303.
* Nitrate <=> Nitrite. Nitrate + Hydroquinone <=> Nitrite + Quinone + H2O (R09497, EC 1.7.5.1). Catalysed by nitrate reductase / nitrite oxidoreductase, alpha subunit: narG, narZ; nitrate reductase / nitrite oxidoreductase, beta subunit: narH, narY; nitrate reductase gamma subunit: narI, narV.
* UDP-glucuronate <=> UDP-D-galacturonate (R01385, EC 5.1.3.6). Catalysed by UDP-glucuronate 4-epimerase: ECL_03348.
* UDP-alpha-D-galactose <=> UDP-alpha-D-galactofuranose (R00505, EC 5.4.99.9). Catalysed by UDP-galactopyranose mutase: glf (ECL_03354).
* Hexadecanoic acid <=> Palmitoyl-CoA. ATP + Hexadecanoic acid + CoA <=> AMP + Palmitoyl-CoA + Diphosphate (R01280, EC 6.2.1.3). Catalysed by long-chain-fatty-acid---CoA ligase: ECL_01498.
* Ubiquinone + NADH + H+ => Ubiquinol + NAD+. Ubiquinone + NADH + H+ + 4 H+ <=> Ubiquinol + NAD+ + 4 H+ (R11945, EC 7.1.1.2). Catalysed by NADH-quinone oxidoreductase subunit A: ECL_03632; NADH-quinone oxidoreductase subunit B: ECL_03631; NADH-quinone oxidoreductase subunit E: ECL_03629; NADH-quinone oxidoreductase subunit F: ECL_03628; NADH-quinone oxidoreductase subunit G: ECL_03627; NADH-quinone oxidoreductase subunit H: ECL_03626; NADH-quinone oxidoreductase subunit I: ECL_03625; NADH-quinone oxidoreductase subunit J: ECL_03624; NADH-quinone oxidoreductase subunit K: ECL_03623; NADH-quinone oxidoreductase subunit L: ECL_03622; NADH-quinone oxidoreductase subunit M: ECL_03621; NADH-quinone oxidoreductase subunit N: ECL_03620; NADH-quinone oxidoreductase subunit C/D: ECL_03630.
* D-Ribose 5-phosphate <=> 5-Phospho-alpha-D-ribose 1-diphosphate. ATP + D-Ribose 5-phosphate <=> AMP + 5-Phospho-alpha-D-ribose 1-diphosphate (R01049, EC 2.7.6.1). Catalysed by ribose-phosphate pyrophosphokinase: ECL_01593.
* 2-Oxoadipate <=> Glutaryl-CoA. 2-Oxoadipate + CoA + NAD+ <=> Glutaryl-CoA + CO2 + NADH + H+ (R01933, EC 1.2.1.-). Catalysed by dihydrolipoyl dehydrogenase: lpd; 2-oxoglutarate dehydrogenase E2 component (dihydrolipoamide succinyltransferase): sucB.
* Malonyl-[acyl-carrier protein] + Hexadecanoyl-[acp] <=> 3-Oxostearoyl-[acp]. Hexadecanoyl-[acp] + Malonyl-[acyl-carrier protein] <=> 3-Oxostearoyl-[acp] + Acyl-carrier protein + CO2 (R07762, EC 2.3.1.179, 2.3.1.41). Catalysed by 3-oxoacyl-[acyl-carrier-protein] synthase I: ECL_03672, ECL_04852; 3-oxoacyl-[acyl-carrier-protein] synthase II: ECL_00383, ECL_02541, ECL_04855.
* 3-Oxostearoyl-[acp] <=> (3R)-3-Hydroxyoctadecanoyl-[acyl-carrier protein]. 3-Oxostearoyl-[acp] + NADPH + H+ <=> (3R)-3-Hydroxyoctadecanoyl-[acyl-carrier protein] + NADP+ (R07763, EC 1.1.1.100). Catalysed by 3-oxoacyl-[acyl-carrier protein] reductase: ECL_00386, ECL_02543, ECL_03098, ECL_03797, ECL_04854.
* (3R)-3-Hydroxyoctadecanoyl-[acyl-carrier protein] <=> (2E)-Octadecenoyl-[acp]. (3R)-3-Hydroxyoctadecanoyl-[acyl-carrier protein] <=> (2E)-Octadecenoyl-[acp] + H2O (R07764, EC 2.3.1.-, 4.2.1.-). Catalysed by 3-hydroxyacyl-[acyl-carrier-protein] dehydratase: ECL_00983.
* (2E)-Octadecenoyl-[acp] <=> Octadecanoyl-[acyl-carrier protein]. (2E)-Octadecenoyl-[acp] + NADH + H+ <=> Octadecanoyl-[acyl-carrier protein] + NAD+ (R07765, EC 1.3.1.9). Catalysed by enoyl-[acyl-carrier protein] reductase I: ECL_01757.
* Octanoic acid <=> [Lipoyl-carrier protein E2]-N6-octanoyl-L-lysine. ATP + Octanoic acid + Lipoyl-carrier protein E2 <=> [Lipoyl-carrier protein E2]-N6-octanoyl-L-lysine + AMP + Diphosphate (R12429, EC 6.3.1.20). Catalysed by lipoate---protein ligase: ECL_00797.
* Retinol <=> Retinal. Retinol + NAD+ <=> Retinal + NADH + H+ (R02124, EC 1.1.1.1). Catalysed by S-(hydroxymethyl)glutathione dehydrogenase / alcohol dehydrogenase: ECL_02059; alcohol dehydrogenase, propanol-preferring: ECL_01908.

The pathway described above: Metabolic pathways - Enterobacter cloacae subsp. cloacae ATCC 13047
KEGG pathway enc01100
